283166.5 (emmamglass/PATHGENN), a genome-scale metabolic model of Bartonella henselae str. Houston-1: subsystems with one or two reactions
The model file names no subsystems; reactions are grouped by the subsystem or pathway that their identifiers have in BiGG, VMH, KEGG or MetaCyc, so a group may be only a fragment of its pathway.
Identifiers like thap:FNC98_15825 are KEGG genes, often of other species, which seem to stand in for this genome's matching genes.

superpathway of seleno-compound metabolism
1. O3-Acetyl-L-serine acetate-lyase (adding hydrogen sulfide) (rxn35480_c), EC 2.5.1.47
   Selenide + O-Acetyl-L-serine <-> Selenocysteine + Acetate  (cytosol)
   Genes: thap:FNC98_15825 or pfla:Pflav_073950

glycerol degradation V
1. Phosphoenolpyruvate:glycerone phosphotransferase (rxn00745_c), EC 2.7.1.121
   Glycerone + Phosphoenolpyruvate -> Glycerone-phosphate + Pyruvate  (cytosol)
   Genes: gez:FE251_04775

cyanate degradation
1. Carbonic acid hydro-lyase (rxn37640_c), EC 4.2.1.1
   H+ + H2CO3 <-> H2O + CO2  (cytosol)
   Genes: bhe:BH16050

Pentose and glucuronate interconversions
1. 2,5-dioxopentanoate:NADP+ 5-oxidoreductase (rxn00196_c), EC 1.2.1.26, 1.2.1.3
   2,5-Dioxopentanoate + H2O + NADP <-> NADPH + 2-Oxoglutarate + 2 H+  (cytosol)
   Genes: bhe:BH03830
2. GALU (rxn38117_c), EC 2.7.7.9
   UTP + Glucose-1-phosphate <-> UDP-glucose + PPi  (cytosol)
   Genes: bhn:PRJBM_00184

Glycerolipid metabolism
1. D-Glyceraldehyde:Nad+ Oxidoreductase (rxn32139_c), EC 1.2.1.3
   D-Glyceraldehyde + H2O + NAD -> Glycerate + NADH + 2 H+  (cytosol)
   Genes: bhe:BH03830
2. Sn-Glycerol-3-Phosphate Phosphohydrolase (rxn00610_c), EC 3.1.3.21
   Glycerol-3-phosphate + H2O -> Glycerol + Phosphate  (cytosol)
   Genes: ica:Intca_1564

Ascorbate and aldarate metabolism
1. D-Glucuronolactone:NAD+ oxidoreductase (rxn02122_c), EC 1.2.1.3
   Glucurone + 2 H2O + NAD <-> D-Glucarate + NADH + 3 H+  (cytosol)
   Genes: bhe:BH03830

Chlorocyclohexane and chlorobenzene degradation
1. Chloroacetic acid halidohydrolase (rxn03599_c), EC 3.8.1.2, 3.8.1.3
   H2O + Chloroacetic acid <-> Cl- + Glycolate + H+  (cytosol)
   Genes: mhey:H2LOC_016615

Drug metabolism - other enzymes
1. 6-thioinosine 5'-monophosphate:NAD+ oxidoreductase (rxn11768_c), EC 1.1.1.205
   6-Thioinosine 5'-monophosphate + H2O + NAD <-> 6-Thioxanthine 5'-monophosphate + NADH + H+  (cytosol)
   Genes: tsv:DSM104635_02364 or bhe:BH01800
2. 6-Thioxanthine 5'-Monophosphate:L-Glutamine Amido-Ligase (Amp-Forming) (rxn11772_c), EC 6.3.5.2
   H2O + ATP + L-Glutamine + 6-Thioxanthine 5'-monophosphate <-> 6-Thioguanosine monophosphate + PPi + AMP + L-Glutamate + 3 H+  (cytosol)
   Genes: bhn:PRJBM_00194 or bhe:BH16080

pyruvate fermentation to acetate and lactate I
1. Pyruvate Dehydrogenase (rxn30418_c), EC 1.2.1.-, 1.2.1.M10, 1.2.4.1
   NAD + CoA + Pyruvate <-> NADH + CO2 + Acetyl-CoA  (cytosol)
   Genes: bhe:BH05780 or bhe:BH05750 or bhe:BH05770 or bhe:BH05760 or bhe:BH16520

superpathway of cytosolic glycolysis (plants), pyruvate dehydrogenase and TCA cycle
1. 2-Oxoglutarate dehydrogenase complex (rxn17745_c), EC 1.2.1.M9, 1.2.4.2, 1.8.1.4
   NAD + CoA + 2-Oxoglutarate <-> Succinyl-CoA + NADH + CO2  (cytosol)
   Genes: bhe:BH05780 or bhe:BH16530 or bhe:BH16540 or bhe:BH16520

Styrene degradation
1. Acrylamidase (rxn38278_c), EC 3.5.1.4
   Acrylamide + H2O -> Acrylate + NH3  (cytosol)
   Genes: lagg:B0E33_10030 or vei:Veis_0353

Streptomycin biosynthesis
1. Myo-Inositol-1(Or 4)-Monophosphatase (rxn28001_c), EC 3.1.3.25
   Inositol 3-phosphate + H2O -> Phosphate + L-Inositol  (cytosol)
   Genes: hne:HNE_1365 or bhe:BH15030 or bhe:BH02640

Biosynthesis of unsaturated fatty acids
1. rxn07573 (rxn07573_c), EC 1.1.1.-
   3-Oxostearoyl-CoA + NADPH + H+ <-> 3-Hydroxystearoyl-CoA + NADP  (cytosol)
   Genes: bhe:BH05350 or tti:THITH_04725 or hmi:soil367_06540

D-Alanine metabolism
1. ALAR (rxn38030_c), EC 5.1.1.1
   L-Alanine <-> D-Alanine  (cytosol)
   Genes: bhe:BH12810
2. ALAALAr (rxn38070_c), EC 6.3.2.4
   2 D-Alanine + ATP -> ADP + Phosphate + H+ + Ala-Ala  (cytosol)
   Genes: mmn:midi_01206 or bhe:BH11210

Biosynthesis of ansamycins
1. 1-deoxy-1-imino-D-erythrose 4-phosphate synthase (rxn38499_c), EC 2.2.1.1
   Aminofructose 6-phosphate + ribose-5-phosphate <-> Iminoerythrose 4-phosphate + Sedoheptulose7-phosphate  (cytosol)
   Genes: bhe:BH15090

Carbon fixation in photosynthetic organisms
1. Transketolase, Putative (rxn31366_c), EC 2.2.1.1
   D-fructose-6-phosphate + Glyceraldehyde3-phosphate <-> D-Erythrose4-phosphate + D-Xylulose5-phosphate  (cytosol)
   Genes: bhe:BH15090
2. Sedoheptulose 1,7-Bisphosphate D-Glyceraldehyde-3-Phosphate-Lyase (rxn31868_c), EC 4.1.2.-, 4.1.2.13
   Glycerone-phosphate + D-Erythrose4-phosphate <-> Sedoheptulose 1,7-bisphosphate  (cytosol)
   Genes: bhe:BH15060

Sphingolipid metabolism
1. Sulfatide sulfohydrolase (rxn06798_c), EC 3.1.6.1, 3.1.6.8
   Sulfatide + H2O <-> Cerebroside + Sulfate + H+  (cytosol)
   Genes: vir:X953_15095
2. Acylneuraminyl hydrolase (rxn15443_c), EC 3.2.1.18
   5-acetamido-3,5-dideoxy-D-glycero-beta-D-galacto-non-2-ulopyranosonate + Cerebroside <-> GM4 + H2O  (cytosol)
   Genes: bhud:A6A11_05640

Steroid hormone biosynthesis
1. Estrone 3-sulfate sulfohydrolase (rxn02798_c), EC 3.1.6.1, 3.1.6.2
   Estrone 3-sulfate + H2O -> Estrone + Sulfate + H+  (cytosol)
   Genes: vir:X953_15095

molybdenum cofactor biosynthesis
1. ATP:molybdopterin adenylyltransferase (rxn16574_c), EC 2.7.7.75
   Molybdopterin + ATP <-> 5'-O-{[({[(5aR,8R,9aR)-2-amino-4-oxo-6-sulfanyl-7-sulfido-3,5,5a,8,9a,10-hexahydro-4H-pyrano[3,2-g]pteridin-8-yl]methoxy}phosphinato)oxy]phosphinato}adenosine + PPi  (cytosol)
   Genes: rpne:NCTC8284_03738
2. Adenylyl-Molybdopterin:Molybdate Molybdate Transferase (Amp-Forming) (rxn16583_c), EC 2.10.1.1
   Molybdate + H+ + 5'-O-{[({[(5aR,8R,9aR)-2-amino-4-oxo-6-sulfanyl-7-sulfido-3,5,5a,8,9a,10-hexahydro-4H-pyrano[3,2-g]pteridin-8-yl]methoxy}phosphinato)oxy]phosphinato}adenosine <-> Mo-molybdopterin + H2O + AMP  (cytosol)
   Genes: iva:Isova_2221 or aai:AARI_04680

C5-Branched dibasic acid metabolism
1. Itaconate--CoA ligase (ADP-forming) (rxn30152_c), EC 6.2.1.5
   Itaconate + ATP + CoA <-> Itaconyl-CoA + ADP + Phosphate  (cytosol)
   Genes: bhe:BH16550 or bhe:BH16560

Aminoacyl-tRNA biosynthesis
1. Glu-Trna(Gln):L-Glutamine Amido-Ligase(Adp-Forming) (rxn10534_c), EC 6.3.5.7
   Glu-tRNA(Gln) + H2O + ATP + L-Glutamine <-> Gln-tRNA(Gln) + ADP + Phosphate + L-Glutamate + H+  (cytosol)
   Genes: bhe:BH08230 or bhe:BH05950 or bhe:BH08240
2. Asp-tRNA(Asn):L-glutamine amido-ligase (ADP-forming) (rxn11595_c), EC 6.3.5.6
   Asn-tRNA(Asn) + ADP + Phosphate + L-Glutamate + 2 H+ <-> Asp-tRNA(Asn) + H2O + ATP + L-Glutamine  (cytosol)
   Genes: bhe:BH08230 or bhe:BH05950 or bhe:BH08240

Ether lipid metabolism
1. R07385 (rxn33140_c), EC 3.1.4.4
   Plasmenylethanolamine + H2O <-> 2-Acyl-1-(1-alkenyl)-sn-glycero-3-phosphate + H+ + Aminoethanol  (cytosol)
   Genes: pve:UC34_13150

Geraniol degradation
1. 3-hydroxy-5-methylhex-4-enoyl-CoA hydro-lyase (rxn07882_c), EC 4.2.1.-, 4.2.1.17
   (2E)-5-Methylhexa-2,4-dienoyl-CoA + H2O <-> 3-Hydroxy-5-methylhex-4-enoyl-CoA  (cytosol)
   Genes: bhn:PRJBM_00838

unsaturated, even numbered fatty acid beta-oxidation
1. Atech2 (rxn32636_c), EC 4.2.1.119, 4.2.1.17, 4.2.1.55
   3-Hydroxybutanoyl-CoA <-> H2O + Crotonyl-CoA  (cytosol)
   Genes: bhn:PRJBM_00838 or dex:HWD60_13890

Starch and sucrose metabolism
1. Cellobiose:Phosphate Alpha-D-Glucosyltransferase (rxn15098_c), EC 2.4.1.20
   beta-D-Glucose + Glucose-1-phosphate -> beta-Cellobiose + Phosphate  (cytosol)
   Genes: zmp:Zymop_0646
2. UDP glucuronic epimerase (rxn38824_c), EC 5.1.3.6
   UDPglucuronate <-> UDPgalacturonate  (cytosol)
   Genes: deo:CAY53_10930

Lipoic acid metabolism
1. octanoyl-[acp]:protein N6-octanoyltransferase (rxn07580_c), EC 2.3.1.181
   Apoprotein + Octanoyl-ACP <-> Protein N6-(octanoyl)lysine + H+ + ACP  (cytosol)
   Genes: bhe:BH07850 or pgn:PGN_1131

Propanoate metabolism
1. ATP:propanoate adenyltransferase (rxn35418_c), EC 6.2.1.1, 6.2.1.17
   Propionate + ATP -> Propionyladenylate + PPi  (cytosol)
   Genes: bhe:BH15410
2. Propionyladenylate:Coa Propionyltransferase (rxn35424_c), EC 6.2.1.1, 6.2.1.17
   CoA + Propionyladenylate <-> AMP + H+ + Propionyl-CoA  (cytosol)
   Genes: bhe:BH15410

beta-alanine biosynthesis II
1. Propionate--Coa Ligase (rxn28089_c), EC 6.2.1.1, 6.2.1.17
   ATP + CoA + Propionate -> PPi + AMP + H+ + Propionyl-CoA  (cytosol)
   Genes: bhe:BH15410

Sulfur metabolism
1. alkanesulfonate, reduced-FMN:oxygen oxidoreductase (rxn07204_c), EC 1.14.14.5
   Alkanesulfonate + O2 + FMNH2 <-> H2O + FMN + Sulfite + RCHO  (cytosol)
   Genes: noa:BKM31_04185
2. L-Homocysteine Hydrogen-Sulfide-Lyase (Deaminating; 2-Oxobutanoate-Forming) (rxn00949_c), EC 4.4.1.2
   H2O + Homocysteine -> NH3 + H+ + 2-Oxobutyrate + H2S  (cytosol)

Butirosin and neomycin biosynthesis
1. FMN reductase (rxn13939_c), EC 1.5.1.-, 1.5.1.29, 1.5.1.38
   NADPH + FMN + H+ <-> NADP + FMNH2  (cytosol)
   Genes: noa:BKM31_04185

Polyketide sugar unit biosynthesis
1. Dtdp-3-Amino-3,4,6-Trideoxy-D-Glucose:2-Oxoglutarate Aminotransferase (rxn04288_c), EC 2.6.1.-
   dTDP-3-oxo-4,6-dideoxy-D-glucose + L-Glutamate <-> dTDP-3-amino-3,4,6-trideoxy-D-glucose + 2-Oxoglutarate  (cytosol)
   Genes: acti:UA75_17820

Benzoate degradation
1. benzoate 1,2-dioxygenase (rxn03897_c), EC 1.14.12.10
   NADH + O2 + H+ + Benzoate -> cis-1,2-dihydroxybenzoate + NAD  (cytosol)
   Genes: hoh:Hoch_5279
2. rxn03898 (rxn03898_c), EC 1.14.12.10
   NADPH + O2 + H+ + Benzoate -> NADP + cis-1,2-dihydroxybenzoate  (cytosol)
   Genes: hoh:Hoch_5279

Kdo transfer to lipid IVA III (Chlamydia)
1. Cmp-3-Deoxy-D-Manno-Oct-2-Ulosonate:(Kdo)2-Lipid Iva 3-Deoxy-D-Manno-Oct-2-Ulosonate Transferase [(2->8) Glycosidic Bond-Forming] (rxn16607_c), EC 2.4.99.14
   CMP-KDO + kdo2-lipid iva <-> Kdo3-lipid IVA + CMP + H+  (cytosol)
   Genes: bhe:BH02660

Dioxin degradation
1. Salicylate Nadh Oxygen Oxidoreductase 1 Hydroxylating Decarboxylating (rxn31404_c), EC 1.14.13.1
   SALC + NADH + O2 + 2 H+ -> Catechol + H2O + NAD + CO2  (cytosol)
   Genes: bhe:BH09840

Polycyclic aromatic hydrocarbon degradation
1. 1-Hydroxy-2-Naphthoate,Nadh:Oxygen Oxidoreductase (2-Hydroxylating, Decarboxylating) (rxn03906_c), EC 1.14.13.1, 1.14.13.135
   1-Hydroxy-2-naphthoate + NADH + O2 + 2 H+ -> 1,2-Naphthalenediol + H2O + NAD + CO2  (cytosol)
   Genes: bhe:BH09840

Retinol metabolism
1. Retinol Dehydrogenase (rxn32074_c), EC 1.1.1.1, 1.1.1.105
   Retinol + NAD <-> Retinal + NADH + H+  (cytosol)
   Genes: bals:HWV54_06770

superpathway of (Kdo)2-lipid A biosynthesis
1. D-Arabinose-5-Phosphate Aldose-Ketose-Isomerase (rxn32044_c), EC 5.3.1.13
   D-Ribulose5-phosphate <-> D-Arabinose5-phosphate  (cytosol)
   Genes: bhe:BH01760

L-methionine biosynthesis IV (archaea)
1. rxn41427_c, EC 2.8.1.m
   2 Reduced-ferredoxins + 3 H+ + H2S + L-Aspartate4-semialdehyde <-> 2 Oxidized-ferredoxins + H2O + Homocysteine  (cytosol)

iron reduction and absorption
1. RXN-9458.ce (rxn25583_c)
   2 Fe2+ [extracellular] <-> 2 Fe2+ [cytosol]

nitrogen fixation II (flavodoxin)
1. Reduced Flavodoxin:Dinitrogen Oxidoreductase (Atp-Hydrolysing) (rxn20288_c), EC 1.19.6.1
   6 Reduced-flavodoxins + H2O + ATP + 7 H+ + N2 <-> 6 Oxidized-flavodoxins + ADP + Phosphate + 2 NH3  (cytosol)

L-lysine biosynthesis I
1. L-Aspartate-4-Semialdehyde Hydro-Lyase (Adding Pyruvate And Cyclizing) (rxn01644_c), EC 4.2.1.52
   Pyruvate + L-Aspartate4-semialdehyde -> Dihydrodipicolinate + 2 H2O + H+  (cytosol)

nitrite-dependent anaerobic methane oxidation
1. R09996 (rxn16842_c)
   2 NO <-> O2 + N2  (cytosol)

assimilatory sulfate reduction II
1. SULFITE-REDUCTASE-FERREDOXIN-RXN (rxn27266_c), EC 1.8.7.1
   3 H2O + H2S + 6 Oxidized-ferredoxins <-> 6 H+ + Sulfite + 6 Reduced-ferredoxins  (cytosol)